YH_bin_27_pep (JianfengLiu1/Biohydrogen_GEMs_iMeta): Tryptophan metabolism
Organism: an organism or community that the file does not name
3 reactions and 2 genes.
The model file names no subsystems; reactions are grouped by the subsystem or pathway that their identifiers have in BiGG, VMH, KEGG or MetaCyc, so a group may be only a fragment of its pathway.

- H+ + L-Tryptophan => CO2 + Tryptamine cytosol in the cytosol. L-Tryptophan decarboxy-lyase (EC 4.1.1.28), encoded by YH_bin_27_GM002040.
- H2O + O2 + Tryptamine cytosol => Hydrogen peroxide + Indole 3 acetaldehyde + Ammonium in the cytosol. Tryptamine:oxygen oxidoreductase(deaminating)(flavin-containing) (EC 1.4.3.21, 1.4.3.22, 1.4.3.4, 1.4.3.5, 1.4.3.6, 1.5.3.17), no gene assigned.
- 2-Oxoglutarate + L-Tryptophan <=> L-Glutamate + Indolepyruvate in the cytosol. Tryptophan transaminase (EC 2.6.1.27), encoded by YH_bin_27_GM002024.